A KEGG organism pathway
Organism: Micropterus salmoides (largemouth bass) (Eukaryotes > Animals > Fishes > other Teleostei) (part 13 of 14)
Genes are placed on KEGG's reference pathway by orthology. The organism may not use every step.

Further reactions
  Carbamate <=> Carbamoyl phosphate. ATP + Carbamate <=> ADP + Carbamoyl phosphate (R01395, EC 6.3.5.5). Catalysed by carbamoyl-phosphate synthase / aspartate carbamoyltransferase / dihydroorotase: cad.
  L-Selenocysteine <=> L-Alanine + Hydrogen selenide. L-Selenocysteine + Reduced acceptor <=> Hydrogen selenide + L-Alanine + Acceptor (R03599, EC 4.4.1.16). Catalysed by selenocysteine lyase: scly (119901178).
  Hydrogen selenide <=> Selenophosphoric acid. ATP + Hydrogen selenide + H2O <=> AMP + Selenophosphoric acid + Orthophosphate (R03595, EC 2.7.9.3). Catalysed by selenide, water dikinase: sephs1 (119893325), sephs3 (119919381).
  Selenophosphoric acid <=> L-Selenocysteinyl-tRNA(Sec). O-Phosphoseryl-tRNA(Sec) + Selenophosphoric acid + H2O <=> L-Selenocysteinyl-tRNA(Sec) + 2 Orthophosphate (R08224, EC 2.9.1.2). Catalysed by O-phospho-L-seryl-tRNASec:L-selenocysteinyl-tRNA synthase: sepsecs (119912347).
  Linoleate <=> Phosphatidylcholine. Phosphatidylcholine + H2O <=> 1-Acyl-sn-glycero-3-phosphocholine + Linoleate (R07064, EC 3.1.1.4). Catalysed by secretory phospholipase A2: proca1, 119889596, 119891227, zgc:92162, pla2g1b, 119896372, 119898909, 119899759, pla2g3, 119915001, 119915071, pla2g12b; phospholipase B1, membrane-associated: 119908530, plb1, 119910996; cytosolic phospholipase A2: 119882257, 119896422, pla2g4ab; calcium-independent phospholipase A2: pla2g6; HRAS-like suppressor 3: rarres3l, 119889085, 119894307, 119909866, plaat1l.
  Glutaminyl-tRNA <=> L-Glutamine. ATP + L-Glutamine + tRNA(Gln) <=> AMP + Diphosphate + Glutaminyl-tRNA (R03652, EC 6.1.1.18). Catalysed by glutaminyl-tRNA synthetase: qars1 (119905357).
  L-Dopachrome <=> 5,6-Dihydroxyindole-2-carboxylate (R03673, EC 5.3.3.12). Catalysed by dopachrome tautomerase: dct (119904151).
  5,6-Dihydroxyindole-2-carboxylate <=> 5,6-Indolequinone-2-carboxylic acid. 2 5,6-Dihydroxyindole-2-carboxylate + Oxygen <=> 2 5,6-Indolequinone-2-carboxylic acid + 2 H2O (R08965, EC 1.14.18.-). Catalysed by tyrosinase-related protein 1: tyrp1b (119899129), 119912504.
  5,6-Dihydroxyindole <=> Indole-5,6-quinone. 2 5,6-Dihydroxyindole + Oxygen <=> 2 Indole-5,6-quinone + 2 H2O (R04884, EC 1.14.18.1). Catalysed by tyrosinase: tyr, 119895337.
  2-Dehydro-3-deoxy-L-fuconate <=> L-Fuconate. L-Fuconate <=> 2-Dehydro-3-deoxy-L-fuconate + H2O (R03688, EC 4.2.1.68). Catalysed by L-fuconate dehydratase: enosf1 (119911170).
  Aminoacetone <=> Methylglyoxal. Aminoacetone + H2O + Oxygen <=> Methylglyoxal + Ammonia + Hydrogen peroxide (R02529, EC 1.4.3.21, 1.4.3.4). Catalysed by monoamine oxidase: maoa, si:ch211-127i16.2; primary-amine oxidase: aoc2.
  Linoleoyl-CoA <=> gamma-Linolenoyl-CoA. Linoleoyl-CoA + 2 Ferrocytochrome b5 + Oxygen + 2 H+ <=> gamma-Linolenoyl-CoA + 2 Ferricytochrome b5 + 2 H2O (R03814, EC 1.14.19.3). Catalysed by acyl-CoA 6-desaturase (Delta-6 desaturase): 119884848, fads2 (119893991), 119914409.
  Phylloquinone <=> Phylloquinol. Phylloquinone + NADH + H+ <=> Phylloquinol + NAD+ (R03816, EC 1.6.5.2). Catalysed by NAD(P)H dehydrogenase (quinone): nqo1, 119904178, 119904181, 119904182.
  Tryparedoxin <=> Tryparedoxin disulfide. 2'-Deoxyribonucleoside diphosphate + Tryparedoxin disulfide + H2O <=> Ribonucleoside diphosphate + Tryparedoxin (R08363, EC 1.17.4.1). Catalysed by ribonucleoside-diphosphate reductase subunit M1: 119883552, 119895661; ribonucleoside-diphosphate reductase subunit M2: rrm2b, 119909413.
  Protein lysine <=> Protein N6-methyl-L-lysine. Protein lysine + S-Adenosyl-L-methionine <=> Protein N6-methyl-L-lysine + S-Adenosyl-L-homocysteine (R03875, EC 2.1.1.354, 2.1.1.355, 2.1.1.356, 2.1.1.357, 2.1.1.359, 2.1.1.360, 2.1.1.361, 2.1.1.364, 2.1.1.367, 2.1.1.370, 2.1.1.371, 2.1.1.60). Catalysed by [histone H3]-lysine9 N-methyltransferase (ecotropic virus integration site 1 protein): mecom (119883057); [histone H3]-lysine4 N-trimethyltransferase ASH1L: 119897568, ash1l (119908147); [histone H3]-lysine4 N-trimethyltransferase MLL1: kmt2a (119882412); [histone H3]-lysine4 N-trimethyltransferase MLL2: 119887711, kmt2d (119919297); [histone H3]-lysine4 N-trimethyltransferase MLL3: 119897280, kmt2cb (119902079); [histone H3]-lysine4 N-trimethyltransferase MLL5: kmt2e (119918232); [histone H3]-lysine9 N-trimethyltransferase SUV39H: 119904964; [histone H3]-lysine9 N-trimethyltransferase EHMT: 119884592, 119891667, 119892967, ehmt2 (119907368), ehmt1b (119914403); [histone H3]-lysine4 N-trimethyltransferase SETD1: setd1a (119893620), setd1ba (119914572); [histone H3]-lysine36 N-trimethyltransferase: setd2 (119897705); [histone H3]-lysine36 N-dimethyltransferase NSD2: nsd2 (119909872); [histone H3]-lysine4 N-dimethyltransferase / [histone H3]-lysine27 N-dimethyltransferase: nsd3 (119891651); [histone H3]-lysine4/36 N-trimethyltransferase SMYD: smyd3 (119890299), smyd2a (119890341), smyd1b (119892405), smyd2b (119908432), 119914402, 119916792; [histone H3]-lysine79 N-trimethyltransferase: dot1l (119900868), 119918779; [histone H4]-lysine20 N-methyltransferase SETD8: kmt5ab (119891381), kmt5aa (119914618), 119917840; [histone H3]-lysine27 N-trimethyltransferase EZH2: ezh2 (119896631); [histone H3]-lysine4 N-methyltransferase: setd7 (119888249); [histone H3]-lysine9 N-trimethyltransferase PRDM2: prdm2b (119885874), prdm2a (119905640); [histone H3]-lysine36 N-dimethyltransferase SETMAR: setmar (119886668); [histone H3]-lysine4 N-trimethyltransferase MLL4: kmt2bb (119898296), kmt2ba (119907919); [histone H3]-lysine36 N-dimethyltransferase NSD1: nsd1a (119888963), nsd1b (119895341); [histone H3]-lysine27 N-trimethyltransferase EZH1: ezh1 (119892146); [histone H3]-lysine9 N-trimethyltransferase SETDB2: 119900845, 119916379; calmodulin-lysine N-methyltransferase: camkmt (119917321); [histone H4]-lysine20 N-methyltransferase PRDM6: prdm6 (119891864); [histone H3]-lysine4 N-trimethyltransferase PRDM7/9: 119916118; [histone H3]-lysine9 N-methyltransferase: prdm16 (119906040).
  Protein N6-methyl-L-lysine <=> Protein N6,N6-dimethyl-L-lysine. S-Adenosyl-L-methionine + Protein N6-methyl-L-lysine <=> S-Adenosyl-L-homocysteine + Protein N6,N6-dimethyl-L-lysine (R04866, EC 2.1.1.354, 2.1.1.355, 2.1.1.356, 2.1.1.357, 2.1.1.359, 2.1.1.360, 2.1.1.362, 2.1.1.370, 2.1.1.371, 2.1.1.60). Catalysed by [histone H3]-lysine4 N-trimethyltransferase ASH1L: 119897568, ash1l; [histone H3]-lysine4 N-trimethyltransferase MLL1: kmt2a; [histone H3]-lysine4 N-trimethyltransferase MLL2: 119887711, kmt2d; [histone H3]-lysine4 N-trimethyltransferase MLL3: 119897280, kmt2cb; [histone H3]-lysine4 N-trimethyltransferase MLL5: kmt2e; [histone H3]-lysine9 N-trimethyltransferase SUV39H: 119904964; [histone H3]-lysine9 N-trimethyltransferase EHMT: 119884592, 119891667, 119892967, ehmt2, ehmt1b; [histone H3]-lysine4 N-trimethyltransferase SETD1: setd1a, setd1ba; [histone H3]-lysine36 N-trimethyltransferase: setd2; [histone H3]-lysine36 N-dimethyltransferase NSD2: nsd2; [histone H3]-lysine4 N-dimethyltransferase / [histone H3]-lysine27 N-dimethyltransferase: nsd3; [histone H3]-lysine4/36 N-trimethyltransferase SMYD: smyd3, smyd2a, smyd1b, smyd2b, 119914402, 119916792; [histone H3]-lysine79 N-trimethyltransferase: dot1l, 119918779; [histone H4]-N-methyl-L-lysine20 N-methyltransferase: kmt5b (119889981), kmt5c (119893874), 119899939, 119912002, 119912004, 119912054, 119912055; [histone H3]-lysine27 N-trimethyltransferase EZH2: ezh2; [histone H3]-lysine9 N-trimethyltransferase PRDM2: prdm2b, prdm2a; [histone H3]-lysine36 N-dimethyltransferase SETMAR: setmar; [histone H3]-lysine4 N-trimethyltransferase MLL4: kmt2bb, kmt2ba; [histone H3]-lysine36 N-dimethyltransferase NSD1: nsd1a, nsd1b; [histone H3]-lysine27 N-trimethyltransferase EZH1: ezh1; [histone H3]-lysine9 N-trimethyltransferase SETDB2: 119900845, 119916379; calmodulin-lysine N-methyltransferase: camkmt; [histone H3]-lysine4 N-trimethyltransferase PRDM7/9: 119916118.
  Protein N6,N6-dimethyl-L-lysine <=> Protein N6,N6,N6-trimethyl-L-lysine. S-Adenosyl-L-methionine + Protein N6,N6-dimethyl-L-lysine <=> S-Adenosyl-L-homocysteine + Protein N6,N6,N6-trimethyl-L-lysine (R04867, EC 2.1.1.354, 2.1.1.355, 2.1.1.356, 2.1.1.359, 2.1.1.360, 2.1.1.366, 2.1.1.60). Catalysed by [histone H3]-lysine4 N-trimethyltransferase ASH1L: 119897568, ash1l; [histone H3]-lysine4 N-trimethyltransferase MLL1: kmt2a; [histone H3]-lysine4 N-trimethyltransferase MLL2: 119887711, kmt2d; [histone H3]-lysine4 N-trimethyltransferase MLL3: 119897280, kmt2cb; [histone H3]-lysine4 N-trimethyltransferase MLL5: kmt2e; [histone H3]-lysine9 N-trimethyltransferase SUV39H: 119904964; [histone H3]-lysine9 N-trimethyltransferase EHMT: 119884592, 119891667, 119892967, ehmt2, ehmt1b; [histone H3]-N6,N6-dimethyl-lysine9 N-methyltransferase: setdb1b (119897547); [histone H3]-lysine4 N-trimethyltransferase SETD1: setd1a, setd1ba; [histone H3]-lysine36 N-trimethyltransferase: setd2; [histone H3]-lysine36 N-dimethyltransferase NSD2: nsd2; [histone H3]-lysine4 N-dimethyltransferase / [histone H3]-lysine27 N-dimethyltransferase: nsd3; [histone H3]-lysine4/36 N-trimethyltransferase SMYD: smyd3, smyd2a, smyd1b, smyd2b, 119914402, 119916792; [histone H3]-lysine79 N-trimethyltransferase: dot1l, 119918779; [histone H3]-lysine27 N-trimethyltransferase EZH2: ezh2; [histone H3]-lysine9 N-trimethyltransferase PRDM2: prdm2b, prdm2a; [histone H3]-lysine4 N-trimethyltransferase MLL4: kmt2bb, kmt2ba; [histone H3]-lysine36 N-dimethyltransferase NSD1: nsd1a, nsd1b; [histone H3]-lysine27 N-trimethyltransferase EZH1: ezh1; [histone H3]-lysine9 N-trimethyltransferase SETDB2: 119900845, 119916379; calmodulin-lysine N-methyltransferase: camkmt; [histone H3]-lysine4 N-trimethyltransferase PRDM7/9: 119916118.
  Glutaminyl-tRNA <=> L-Glutamyl-tRNA(Gln). Glutaminyl-tRNA + L-Glutamate + Orthophosphate + ADP <=> L-Glutamyl-tRNA(Gln) + L-Glutamine + ATP + H2O (R03905, EC 6.3.5.7). Catalysed by aspartyl-tRNA(Asn)/glutamyl-tRNA(Gln) amidotransferase subunit A: qrsl1 (119910273); aspartyl-tRNA(Asn)/glutamyl-tRNA(Gln) amidotransferase subunit B: gatb (119898838); aspartyl-tRNA(Asn)/glutamyl-tRNA(Gln) amidotransferase subunit C: gatc (119892411).
  Chondroitin <=> Dermatan (R04104, EC 5.1.3.19). Catalysed by chondroitin-glucuronate 5-epimerase: dse (119908594), 119911978.
  3-Hydroxyisovaleryl-CoA <=> 3-Methylcrotonyl-CoA. 3-Hydroxyisovaleryl-CoA <=> 3-Methylcrotonyl-CoA + H2O (R04137, EC 4.2.1.17). Catalysed by enoyl-CoA hydratase: echs1; enoyl-CoA hydratase / 3-hydroxyacyl-CoA dehydrogenase / 3,2-trans-enoyl-CoA isomerase: ehhadh; enoyl-CoA hydratase / long-chain 3-hydroxyacyl-CoA dehydrogenase: hadhab.
  2-Acyl-1-alkyl-sn-glycero-3-phosphate <=> 1-Alkyl-2-acylglycerol. 2-Acyl-1-alkyl-sn-glycero-3-phosphate + H2O <=> 1-Alkyl-2-acylglycerol + Orthophosphate (R04162, EC 3.1.3.4). Catalysed by phospholipid phosphatase: 119892053, ppap2d, 119899448, plpp2b, plpp3, 119902407, 119902662, plpp2a, 119914432, plpp1a.
  Globoside <=> alpha-D-Galactosyl-(1->4)-beta-D-galactosyl-(1->4)-beta-D-glucosyl-(1<->1)-ceramide. alpha-D-Galactosyl-(1->4)-beta-D-galactosyl-(1->4)-beta-D-glucosyl-(1<->1)-ceramide + N-Acetyl-D-galactosamine <=> Globoside + H2O (R04184, EC 3.2.1.52). Catalysed by hexosaminidase: hexa, hexb.
  alpha-D-Galactosyl-(1->4)-beta-D-galactosyl-(1->4)-beta-D-glucosyl-(1<->1)-ceramide <=> Lactosylceramide. alpha-D-Galactosyl-(1->4)-beta-D-galactosyl-(1->4)-beta-D-glucosyl-(1<->1)-ceramide + H2O <=> D-Galactose + Lactosylceramide (R03618, EC 3.2.1.22). Catalysed by alpha-galactosidase: gla.
  (2S,3S)-3-Hydroxy-2-methylbutanoyl-CoA <=> 2-Methylacetoacetyl-CoA. (2S,3S)-3-Hydroxy-2-methylbutanoyl-CoA + NAD+ <=> 2-Methylacetoacetyl-CoA + NADH + H+ (R04203, EC 1.1.1.178, 1.1.1.35). Catalysed by 3-hydroxyacyl-CoA dehydrogenase: hadh, 119899029; enoyl-CoA hydratase / 3-hydroxyacyl-CoA dehydrogenase / 3,2-trans-enoyl-CoA isomerase: ehhadh; 3-hydroxyacyl-CoA dehydrogenase / 3-hydroxy-2-methylbutyryl-CoA dehydrogenase: hsd17b10 (119905089).
  (2S,3S)-3-Hydroxy-2-methylbutanoyl-CoA <=> 2-Methylbut-2-enoyl-CoA. (2S,3S)-3-Hydroxy-2-methylbutanoyl-CoA <=> 2-Methylbut-2-enoyl-CoA + H2O (R04204, EC 4.2.1.17). Catalysed by enoyl-CoA hydratase: echs1; enoyl-CoA hydratase / 3-hydroxyacyl-CoA dehydrogenase / 3,2-trans-enoyl-CoA isomerase: ehhadh; enoyl-CoA hydratase / long-chain 3-hydroxyacyl-CoA dehydrogenase: hadhab.
  2-Methylbut-2-enoyl-CoA <=> (S)-2-Methylbutanoyl-CoA. (S)-2-Methylbutanoyl-CoA + Acceptor <=> 2-Methylbut-2-enoyl-CoA + Reduced acceptor (R03172, EC 1.3.8.1, 1.3.8.5, 1.3.8.7). Catalysed by butyryl-CoA dehydrogenase: acads; acyl-CoA dehydrogenase: acadm; short-chain 2-methylacyl-CoA dehydrogenase: acadsb.
  2-Aminoethylphosphonate <=> CMP-2-aminoethylphosphonate. CTP + 2-Aminoethylphosphonate <=> Diphosphate + CMP-2-aminoethylphosphonate (R04247, EC 2.7.7.14). Catalysed by ethanolamine-phosphate cytidylyltransferase: 119890110, 119899537.
  CMP-2-aminoethylphosphonate <=> Diacylglyceryl-2-aminoethylphosphonate. CMP-2-aminoethylphosphonate + 1,2-Diacyl-sn-glycerol <=> CMP + Diacylglyceryl-2-aminoethylphosphonate (R04920, EC 2.7.8.1). Catalysed by ethanolaminephosphotransferase: selenoi; choline/ethanolamine phosphotransferase: cept1b.
  trans-3-Hydroxy-L-proline <=> 1-Pyrroline-2-carboxylate. trans-3-Hydroxy-L-proline <=> 1-Pyrroline-2-carboxylate + H2O (R04374, EC 4.2.1.77). Catalysed by trans-L-3-hydroxyproline dehydratase: 119908610, 119919384.
  1-(1-Alkenyl)-sn-glycero-3-phosphoethanolamine <=> O-1-Alk-1-enyl-2-acyl-sn-glycero-3-phosphoethanolamine. Acyl-CoA + 1-(1-Alkenyl)-sn-glycero-3-phosphoethanolamine <=> CoA + O-1-Alk-1-enyl-2-acyl-sn-glycero-3-phosphoethanolamine (R04413, EC 2.3.1.121). Catalysed by lysophospholipid acyltransferase: lpcat4.
  O-1-Alk-1-enyl-2-acyl-sn-glycero-3-phosphoethanolamine <=> 1-Alkyl-2-acylglycerophosphoethanolamine. 1-Alkyl-2-acylglycerophosphoethanolamine + 2 Ferrocytochrome b5 + Oxygen + 2 H+ <=> O-1-Alk-1-enyl-2-acyl-sn-glycero-3-phosphoethanolamine + 2 Ferricytochrome b5 + 2 H2O (R04571, EC 1.14.19.77). Catalysed by plasmanylethanolamine desaturase: peds1a (119893928), peds1b (119905214).
  O-1-Alk-1-enyl-2-acyl-sn-glycero-3-phosphoethanolamine <=> 1-Alkenyl-2-acylglycerol. O-1-Alk-1-enyl-2-acyl-sn-glycero-3-phosphoethanolamine + CMP <=> 1-Alkenyl-2-acylglycerol + CDP-ethanolamine (R07384, EC 2.7.8.1). Catalysed by ethanolaminephosphotransferase: selenoi; choline/ethanolamine phosphotransferase: cept1b.
  O-1-Alk-1-enyl-2-acyl-sn-glycero-3-phosphoethanolamine <=> 2-Acyl-1-(1-alkenyl)-sn-glycero-3-phosphate. O-1-Alk-1-enyl-2-acyl-sn-glycero-3-phosphoethanolamine + H2O <=> 2-Acyl-1-(1-alkenyl)-sn-glycero-3-phosphate + Ethanolamine (R07385, EC 3.1.4.4). Catalysed by phospholipase D1/2: 119884573, 119895767, pld1b, pld1a; phospholipase D3/4: pld3, pld7, 119910550.
  Phosphatidylinositol-3,4,5-trisphosphate <=> 1-Phosphatidyl-D-myo-inositol 4,5-bisphosphate. Phosphatidylinositol-3,4,5-trisphosphate + H2O <=> 1-Phosphatidyl-D-myo-inositol 4,5-bisphosphate + Orthophosphate (R04513, EC 3.1.3.67). Catalysed by phosphatidylinositol-3,4,5-trisphosphate 3-phosphatase and dual-specificity protein phosphatase PTEN: 119884419, ptena.
  Phosphatidylinositol-3,4,5-trisphosphate <=> 1-Phosphatidyl-D-myo-inositol 4,5-bisphosphate. ATP + 1-Phosphatidyl-D-myo-inositol 4,5-bisphosphate <=> ADP + Phosphatidylinositol-3,4,5-trisphosphate (R04545, EC 2.7.1.153). Catalysed by phosphatidylinositol-4,5-bisphosphate 3-kinase catalytic subunit alpha/beta/delta: pik3cb (119883088), 119900335, 119902325, pik3cd (119905617), zgc:158659 (119912407); phosphatidylinositol-4,5-bisphosphate 3-kinase catalytic subunit gamma: si:rp71-17i16.5 (119906161), pik3cg (119918142).
  D-Galactosyl-N-acetyl-D-galactosaminyl-(N-acetylneuraminyl)-D-galactosyl-D-glucosylceramide <=> N-Acetyl-D-galactosaminyl-(N-acetylneuraminyl)-D-galactosyl-D-glucosylceramide. D-Galactosyl-N-acetyl-D-galactosaminyl-(N-acetylneuraminyl)-D-galactosyl-D-glucosylceramide + H2O <=> N-Acetyl-D-galactosaminyl-(N-acetylneuraminyl)-D-galactosyl-D-glucosylceramide + D-Galactose (R04633, EC 3.2.1.23). Catalysed by beta-galactosidase: glb1.
  N-Acetyl-D-galactosaminyl-(N-acetylneuraminyl)-D-galactosyl-D-glucosylceramide <=> GM3. N-Acetyl-D-galactosaminyl-(N-acetylneuraminyl)-D-galactosyl-D-glucosylceramide + H2O <=> GM3 + N-Acetyl-D-galactosamine (R04586, EC 3.2.1.52). Catalysed by hexosaminidase: hexa, hexb.
  GM3 <=> Lactosylceramide. Lactosylceramide + N-Acetylneuraminate <=> GM3 + H2O (R03491, EC 3.2.1.18). Catalysed by sialidase-1: neu1; sialidase-2/3/4: neu4, 119895797, 119899199.
  17alpha,21-Dihydroxy-5beta-pregnane-3,11,20-trione <=> Cortisone. 17alpha,21-Dihydroxy-5beta-pregnane-3,11,20-trione + NADP+ <=> Cortisone + NADPH + H+ (R02893, EC 1.3.1.3). Catalysed by 3-oxo-5-beta-steroid 4-dehydrogenase: 119894433, 119896779.
  Dihydrocortisol <=> Cortisol. Dihydrocortisol + NADP+ <=> Cortisol + NADPH + H+ (R02841, EC 1.3.1.3). Catalysed by 3-oxo-5-beta-steroid 4-dehydrogenase: 119894433, 119896779.
  21-Deoxycortisol <=> 11beta-Hydroxyprogesterone. 21-Deoxycortisol + [Oxidized NADPH---hemoprotein reductase] + H2O <=> 11beta-Hydroxyprogesterone + [Reduced NADPH---hemoprotein reductase] + Oxygen (R04852, EC 1.14.14.19). Catalysed by steroid 17alpha-monooxygenase / 17alpha-hydroxyprogesterone deacetylase: 119912282, cyp17a1.
  5-Hydroxyindoleacetaldehyde <=> 5-Hydroxyindoleacetate. 5-Hydroxyindoleacetaldehyde + NAD+ + H2O <=> 5-Hydroxyindoleacetate + H+ + NADH (R04903, EC 1.2.1.3). Catalysed by aldehyde dehydrogenase (NAD+): aldh16a1, 119883021, 119883022, aldh3a2b, 119896906; aldehyde dehydrogenase family 9 member A1: 119901224, aldh9a1b, 119915248; aldehyde dehydrogenase family 7 member A1: aldh7a1.
  5-Hydroxyindoleacetaldehyde <=> 5-Hydroxyindoleacetate. 5-Hydroxyindoleacetaldehyde + Oxygen + H2O <=> 5-Hydroxyindoleacetate + Hydrogen peroxide (R04904, EC 1.2.3.1). Catalysed by aldehyde oxidase: aox6.
  5-Hydroxykynurenamine <=> 4,6-Dihydroxyquinoline. 5-Hydroxykynurenamine + H2O + Oxygen <=> 4,6-Dihydroxyquinoline + Ammonia + Hydrogen peroxide + H2O (R04908, EC 1.4.3.4). Catalysed by monoamine oxidase: maoa, si:ch211-127i16.2.
  5-Hydroxykynurenamine <=> 5-Hydroxykynurenine. 5-Hydroxykynurenamine + CO2 <=> 5-Hydroxykynurenine (R04909, EC 4.1.1.28). Catalysed by aromatic-L-amino-acid/L-tryptophan decarboxylase: ddc.
  Se-Methyl-L-selenocysteine <=> Methaneselenol. Se-Methyl-L-selenocysteine + H2O <=> Pyruvate + Ammonia + Methaneselenol (R09366, EC 4.4.1.1, 4.4.1.13). Catalysed by kynurenine---oxoglutarate transaminase / cysteine-S-conjugate beta-lyase / glutamine---phenylpyruvate transaminase: 119906512, kyat1; cystathionine gamma-lyase: 119900609, 119900615.
  L-Selenocystathionine <=> Selenohomocysteine. L-Selenocystathionine + H2O <=> Selenohomocysteine + Ammonia + Pyruvate (R04941, EC 4.4.1.13). Catalysed by kynurenine---oxoglutarate transaminase / cysteine-S-conjugate beta-lyase / glutamine---phenylpyruvate transaminase: 119906512, kyat1.
  Selenohomocysteine <=> L-Selenomethionine. Selenohomocysteine + 5-Methyltetrahydropteroyltri-L-glutamate <=> L-Selenomethionine + Tetrahydropteroyltri-L-glutamate (R09365, EC 2.1.1.13). Catalysed by 5-methyltetrahydrofolate--homocysteine methyltransferase: mtr.
  L-Selenomethionine <=> Methaneselenol. L-Selenomethionine + H2O <=> Methaneselenol + Ammonia + 2-Oxobutanoate (R04770, EC 4.4.1.1). Catalysed by cystathionine gamma-lyase: 119900609, 119900615.
  L-Selenomethionine <=> Selenomethionyl-tRNA(Met). ATP + L-Selenomethionine + tRNA(Met) <=> AMP + Diphosphate + Selenomethionyl-tRNA(Met) (R04773, EC 6.1.1.10). Catalysed by methionyl-tRNA synthetase: mars1 (119886638), mars2 (119888683).
  D-Urobilinogen <=> Bilirubin beta-diglucuronide. Bilirubin beta-diglucuronide + 2 H2O + 3 Reduced acceptor <=> D-Urobilinogen + 2 D-Glucuronate + 3 Acceptor (R04979, EC 3.2.1.31). Catalysed by beta-glucuronidase: gusb.
  GA1 <=> GA2. GA1 + H2O <=> GA2 + D-Galactose (R05112, EC 3.2.1.23). Catalysed by beta-galactosidase: glb1.
  GA2 <=> Lactosylceramide. GA2 + H2O <=> Lactosylceramide + N-Acetyl-D-galactosamine (R03492, EC 3.2.1.52). Catalysed by hexosaminidase: hexa, hexb.
  trans-3-Chloroacrylic acid <=> trans-3-Chloroallyl aldehyde. trans-3-Chloroallyl aldehyde + H2O <=> trans-3-Chloroacrylic acid + 2 H+ (R05237, EC 1.2.1.3). Catalysed by aldehyde dehydrogenase (NAD+): aldh16a1, 119883021, 119883022, aldh3a2b, 119896906.
  trans-3-Chloroallyl aldehyde <=> trans-3-Chloro-2-propene-1-ol. trans-3-Chloro-2-propene-1-ol + NAD+ <=> trans-3-Chloroallyl aldehyde + NADH + H+ (R05233, EC 1.1.1.1). Catalysed by S-(hydroxymethyl)glutathione dehydrogenase / alcohol dehydrogenase: 119888261, 119888263, 119910194, 119910195, 119910199.
  cis-3-Chloroacrylic acid <=> cis-3-Chloroallyl aldehyde. cis-3-Chloroallyl aldehyde + H2O <=> cis-3-Chloroacrylic acid + 2 H+ (R05238, EC 1.2.1.3). Catalysed by aldehyde dehydrogenase (NAD+): aldh16a1, 119883021, 119883022, aldh3a2b, 119896906.
  cis-3-Chloroallyl aldehyde <=> cis-3-Chloro-2-propene-1-ol. cis-3-Chloro-2-propene-1-ol + NAD+ <=> cis-3-Chloroallyl aldehyde + NADH + H+ (R05234, EC 1.1.1.1). Catalysed by S-(hydroxymethyl)glutathione dehydrogenase / alcohol dehydrogenase: 119888261, 119888263, 119910194, 119910195, 119910199.
  Chloroacetic acid <=> Chloroacetaldehyde. Chloroacetaldehyde + NAD+ + H2O <=> Chloroacetic acid + NADH + H+ (R05286, EC 1.2.1.3). Catalysed by aldehyde dehydrogenase (NAD+): aldh16a1, 119883021, 119883022, aldh3a2b, 119896906.
  cis-2-Chloro-4-carboxymethylenebut-2-en-1,4-olide <=> 2-Chloromaleylacetate. cis-2-Chloro-4-carboxymethylenebut-2-en-1,4-olide + H2O <=> 2-Chloromaleylacetate (R05511, EC 3.1.1.45). Catalysed by carboxymethylenebutenolidase: cmbl.
  Reduced riboflavin <=> Riboflavin. Reduced riboflavin + NADP+ <=> Riboflavin + NADPH + H+ (R05707, EC 1.5.1.30). Catalysed by biliverdin reductase / flavin reductase: blvrb.
  1-Phosphatidyl-1D-myo-inositol 3,5-bisphosphate <=> 1-Phosphatidyl-1D-myo-inositol 3-phosphate. ATP + 1-Phosphatidyl-1D-myo-inositol 3-phosphate <=> ADP + 1-Phosphatidyl-1D-myo-inositol 3,5-bisphosphate (R05802, EC 2.7.1.150). Catalysed by 1-phosphatidylinositol-3-phosphate 5-kinase: pikfyve (119904556).
  Sialyl-Tn antigen <=> Tn antigen. CMP-N-acetylneuraminate + Tn antigen <=> CMP + Sialyl-Tn antigen (R05911, EC 2.4.3.3). Catalysed by alpha-N-acetylgalactosaminide alpha-2,6-sialyltransferase (sialyltransferase 7A): 119887876, 119915506, 119915996, 119915997, 119916524.
  GT1aalpha <=> GD1a. CMP-N-acetylneuraminate + GD1a <=> CMP + GT1aalpha (R05945). Catalysed by N-acetylgalactosaminide alpha-2,6-sialyltransferase (sialyltransferase 7F): st6galnac6 (119914415).
  GQ1balpha <=> GT1b. CMP-N-acetylneuraminate + GT1b <=> CMP + GQ1balpha (R05951). Catalysed by N-acetylgalactosaminide alpha-2,6-sialyltransferase (sialyltransferase 7F): st6galnac6.
  GD1a <=> GM1b. CMP-N-acetylneuraminate + GM1b <=> CMP + GD1a (R05959, EC 2.4.3.7). Catalysed by N-acetylgalactosaminide alpha-2,6-sialyltransferase (sialyltransferase 7C): st6galnac3; N-acetylgalactosaminide alpha-2,6-sialyltransferase (sialyltransferase 7D): st6galnac4; N-acetylgalactosaminide alpha-2,6-sialyltransferase (sialyltransferase 7E): 119900827, st6galnac5a (119901801); N-acetylgalactosaminide alpha-2,6-sialyltransferase (sialyltransferase 7F): st6galnac6.
  Forssman antigen <=> Globoside. UDP-N-acetyl-D-galactosamine + Globoside <=> UDP + Forssman antigen (R05965, EC 2.4.1.88). Catalysed by globoside alpha-N-acetylgalactosaminyltransferase: 119886768, 119895977.
  Forssman antigen <=> Globoside. H2O + Forssman antigen <=> N-Acetyl-D-galactosamine + Globoside (R05966, EC 3.2.1.49). Catalysed by alpha-N-acetylgalactosaminidase: 119887973, 119898153, 119909038.
  Sialyl-3-paragloboside <=> IV3NeuAc,III3Fuc-nLc4Cer. GDP-L-fucose + Sialyl-3-paragloboside <=> GDP + IV3NeuAc,III3Fuc-nLc4Cer (R06075, EC 2.4.1.-). Catalysed by galactoside alpha-1,3-fucosyltransferase 4: 119882288.
  L-Allothreonine <=> Glycine. L-Allothreonine <=> Glycine + Acetaldehyde (R06171, EC 4.1.2.48). Catalysed by threonine aldolase: tha1.
  20-HETE <=> Arachidonate. Arachidonate + [Reduced NADPH---hemoprotein reductase] + Oxygen <=> 20-HETE + [Oxidized NADPH---hemoprotein reductase] + H2O (R07041, EC 1.14.14.80). Catalysed by long-chain fatty acid omega-monooxygenase: 119898920, 119898921.
  11H-14,15-EETA <=> 15(S)-HPETE. 15(S)-HPETE <=> 11H-14,15-EETA (R07043, EC 1.14.14.1). Catalysed by cytochrome P450 family 2 subfamily J: 119900968, 119900969, 119900982, 119901367.
  15(S)-HPETE <=> Arachidonate. Arachidonate + Oxygen <=> 15(S)-HPETE (R01593, EC 1.13.11.33). Catalysed by arachidonate 15-lipoxygenase (second type) / 8-lipoxygenase (S-type): zgc:152891, 119898927, 119898956, 119914853.
  15(S)-HPETE <=> (15S)-15-Hydroxy-5,8,11-cis-13-trans-eicosatetraenoate. 2 Glutathione + 15(S)-HPETE <=> Glutathione disulfide + (15S)-15-Hydroxy-5,8,11-cis-13-trans-eicosatetraenoate + H2O (R07035, EC 1.11.1.12). Catalysed by phospholipid-hydroperoxide glutathione peroxidase: 119884432, gpx4a, 119902192.
  15(S)-HPETE <=> 15H-11,12-EETA (R07042, EC 1.14.14.1). Catalysed by cytochrome P450 family 2 subfamily J: 119900968, 119900969, 119900982, 119901367.
  15H-11,12-EETA <=> 11,12,15-THETA. 15H-11,12-EETA + H2O <=> 11,12,15-THETA (R07044, EC 1.14.14.1). Catalysed by cytochrome P450 family 2 subfamily J: 119900968, 119900969, 119900982, 119901367.
  11H-14,15-EETA <=> 11,14,15-THETA. 11H-14,15-EETA + H2O <=> 11,14,15-THETA (R07045, EC 1.14.14.1). Catalysed by cytochrome P450 family 2 subfamily J: 119900968, 119900969, 119900982, 119901367.
  19(S)-HETE <=> Arachidonate. Arachidonate + [Reduced NADPH---hemoprotein reductase] + Oxygen <=> 19(S)-HETE + [Oxidized NADPH---hemoprotein reductase] + H2O (R07046, EC 1.14.14.1, 1.14.14.80). Catalysed by cytochrome P450 family 2 subfamily J: 119900968, 119900969, 119900982, 119901367; long-chain fatty acid omega-monooxygenase: 119898920, 119898921.
  9(10)-EpOME <=> Linoleate. Linoleate + Oxygen + NADPH + H+ <=> 9(10)-EpOME + NADP+ + H2O (R07055, EC 1.14.14.1). Catalysed by cytochrome P450 family 2 subfamily J: 119900968, 119900969, 119900982, 119901367; cytochrome P450 family 3 subfamily A: 119898745, 119898746, 119905426, 119916942.
  12(13)-EpOME <=> Linoleate. Linoleate + Oxygen + NADPH + H+ <=> 12(13)-EpOME + NADP+ + H2O (R07056, EC 1.14.14.1). Catalysed by cytochrome P450 family 2 subfamily J: 119900968, 119900969, 119900982, 119901367; cytochrome P450 family 3 subfamily A: 119898745, 119898746, 119905426, 119916942.
  1-(1-Alkenyl)-sn-glycero-3-phosphoethanolamine <=> O-1-Alk-1-enyl-2-acyl-sn-glycero-3-phosphoethanolamine. O-1-Alk-1-enyl-2-acyl-sn-glycero-3-phosphoethanolamine + H2O <=> 1-(1-Alkenyl)-sn-glycero-3-phosphoethanolamine + Carboxylate (R07379, EC 3.1.1.4). Catalysed by secretory phospholipase A2: proca1, 119889596, 119891227, zgc:92162, pla2g1b, 119896372, 119898909, 119899759, pla2g3, 119915001, 119915071, pla2g12b; phospholipase B1, membrane-associated: 119908530, plb1, 119910996; cytosolic phospholipase A2: 119882257, 119896422, pla2g4ab; calcium-independent phospholipase A2: pla2g6; HRAS-like suppressor 3: rarres3l, 119889085, 119894307, 119909866, plaat1l.
  1-(1-Alkenyl)-sn-glycero-3-phosphoethanolamine <=> 1-(1-Alkenyl)-sn-glycerol. 1-(1-Alkenyl)-sn-glycero-3-phosphoethanolamine + H2O <=> 1-(1-Alkenyl)-sn-glycerol + Ethanolamine phosphate (R07380, EC 3.1.4.-). Catalysed by ectonucleotide pyrophosphatase/phosphodiesterase family member 6: enpp6 (119888807).
  1-(1-Alkenyl)-sn-glycero-3-phosphoethanolamine <=> 1-(1-Alkenyl)-sn-glycero-3-phosphate. 1-(1-Alkenyl)-sn-glycero-3-phosphoethanolamine + H2O <=> 1-(1-Alkenyl)-sn-glycero-3-phosphate + Ethanolamine (R07388, EC 3.1.4.39). Catalysed by ectonucleotide pyrophosphatase/phosphodiesterase family member 2: enpp2 (119898124), enpp2l (119907010); lysophospholipase D: gdpd1 (119883151), gdpd3a (119886388).
  4-Fluoromuconolactone <=> 2-Maleylacetate. 4-Fluoromuconolactone + H2O <=> 2-Maleylacetate + Hydrofluoric acid (R08121, EC 3.1.1.45). Catalysed by carboxymethylenebutenolidase: cmbl.
  9-cis-Retinol <=> 9-cis-Retinal. 9-cis-Retinol + NAD+ <=> 9-cis-Retinal + NADH + H+ (R08382, EC 1.1.1.315). Catalysed by 11-cis-retinol dehydrogenase / 3alpha-hydroxysteroid dehydrogenase: rdh5.
  9-cis-Retinal <=> 9-cis-Retinoic acid. 9-cis-Retinal + Oxygen + H2O <=> 9-cis-Retinoic acid + Hydrogen peroxide (R08384, EC 1.2.3.1). Catalysed by aldehyde oxidase: aox6.
  9-cis-Retinal <=> 9-cis-Retinoic acid. 9-cis-Retinal + NAD+ + H2O <=> 9-cis-Retinoic acid + NADH + H+ (R08385, EC 1.2.1.36). Catalysed by retinal dehydrogenase: aldh1a3, aldh1a2, 119892392.

Name of this pathway: Metabolic pathways - Micropterus salmoides (largemouth bass)
KEGG pathway msam01100
